Arginine and proline metabolism in Homo sapiens
Subsystem of HepG2model (SysBioChalmers/EnzymeConstrained_humanModels), a genome-scale metabolic model of Homo sapiens. It holds 78 reactions and 43 genes.

1. HMR_3816, EC 3.5.3.1
   arginine + H2O -> ornithine + urea  (cytosol)
   Genes: ARG2

2. HMR_4212, EC 4.1.1.17
   ornithine -> CO2 + putrescine  (cytosol)
   Genes: ODC1

3. HMR_4075, EC 2.5.1.16
   putrescine + S-adenosylmethioninamine -> 5-methylthioadenosine + H+ + spermidine  (cytosol)
   Genes: SRM

4. HMR_5384, EC 2.4.2.28
   5-methylthioadenosine + Pi -> adenine + methylthioribose-1p  (cytosol)
   Genes: MTAP

5. HMR_4077, EC 2.5.1.16, 2.5.1.22
   S-adenosylmethioninamine + spermidine -> 5-methylthioadenosine + H+ + spermine  (cytosol)
   Genes: SMS or SRM

6. HMR_6929, EC 2.3.1.57
   CoA + N1-acetylspermine <-> acetyl-CoA + spermine  (cytosol)
   Genes: SAT1 or SAT2

7. HMR_6938, EC 2.3.1.57
   CoA + N1-acetylspermidine <-> acetyl-CoA + spermidine  (cytosol)
   Genes: SAT1 or SAT2

8. HMR_6956
   CoA + N1,N12-diacetylspermine <-> acetyl-CoA + N1-acetylspermine  (cytosol)

9. HMR_8603, EC 2.3.1.57
   acetyl-CoA + putrescine -> CoA + N-acetylputrescine  (cytosol)
   Genes: SAT1 or SAT2

10. HMR_8604, EC 1.4.3.4
   H2O + N-acetylputrescine + O2 -> H2O2 + N4-acetylaminobutanal + NH3  (cytosol)
   Genes: MAOB or AOC3 or MAOA

11. HMR_8605, EC 1.2.1.3
   H2O + N4-acetylaminobutanal + NAD+ -> 4-acetamidobutanoate + H+ + NADH  (cytosol)
   Genes: ALDH3A2 or ALDH2 or ALDH1B1 or ALDH9A1 or ALDH7A1

12. HMR_6958, EC 1.5.3.13, 1.5.3.16
   H2O + N1-acetylspermine + O2 -> acetamidopropanal + H2O2 + spermidine  (cytosol)
   Genes: SMOX

13. HMR_6941, EC 1.4.3.6, 1.4.3.21, 1.4.3.22
   H2O + O2 + spermidine -> H2O2 + NH3 + spermidine monoaldehyde 1  (cytosol)
   Genes: AOC3

14. HMR_6947, EC 1.4.3.6, 1.4.3.21, 1.4.3.22
   H2O + O2 + spermidine monoaldehyde 1 -> H2O2 + NH3 + spermidine dialdehyde  (cytosol)
   Genes: AOC3

15. HMR_6944, EC 1.4.3.6, 1.4.3.21, 1.4.3.22
   H2O + O2 + spermidine -> H2O2 + NH3 + spermidine monoaldehyde 2  (cytosol)
   Genes: AOC3

16. HMR_6950, EC 1.4.3.6, 1.4.3.21, 1.4.3.22
   H2O + O2 + spermidine monoaldehyde 2 -> H2O2 + NH3 + spermidine dialdehyde  (cytosol)
   Genes: AOC3

17. HMR_6931, EC 1.4.3.6, 1.4.3.21, 1.4.3.22
   H2O + O2 + spermine -> H2O2 + NH3 + spermine monoaldehyde  (cytosol)
   Genes: AOC3

18. HMR_6934, EC 1.4.3.6, 1.4.3.21, 1.4.3.22
   H2O + O2 + spermine monoaldehyde -> H2O2 + NH3 + spermine dialdehyde  (cytosol)
   Genes: AOC3

19. HMR_3956, EC 4.2.1.1
   CO2 + H2O -> H+ + HCO3-  (mitochondria)
   Genes: CA5B or CA5A

20. HMR_4073, EC 4.1.1.50
   H+ + SAM -> CO2 + S-adenosylmethioninamine  (cytosol)
   Genes: AMD1

21. HMR_4190, EC 1.14.13.39
   arginine + H+ + NADPH + O2 <-> H2O + N-(omega)-hydroxyarginine + NADP+  (cytosol)
   Genes: NOS3

22. HMR_3993, EC 1.14.13.39
   H+ + 2 N-(omega)-hydroxyarginine + NADPH + 2 O2 -> 2 citrulline + 2 H2O + NADP+ + 2 NO  (cytosol)
   Genes: NOS3

23. HMR_4191, EC 4.1.1.19
   arginine -> agmatine + CO2  (mitochondria)
   Genes: AZIN2

24. HMR_4424, EC 3.5.3.11
   agmatine + H2O -> putrescine + urea  (mitochondria)
   Genes: AGMAT

25. L-Ornithine Carboxy-Lyase (Putrescine-Forming), EC 4.1.1.17
   ornithine -> CO2 + putrescine  (extracellular)
   Genes: ODC1

26. HMR_4423, EC 1.4.3.10, 1.4.3.6
   H2O + O2 + putrescine -> 4-aminobutanal + H2O2 + NH3  (extracellular)
   Genes: AOC3

27. HMR_4583, EC 2.1.1.2
   creatine + SAH <-> guanidinoacetate + SAM  (cytosol)
   Genes: GAMT

28. HMR_6932, EC 1.4.3.6, 1.4.3.21, 1.4.3.22
   H2O + O2 + spermine -> H2O2 + NH3 + spermine monoaldehyde  (extracellular)
   Genes: AOC3

29. HMR_6935, EC 1.4.3.6, 1.4.3.21, 1.4.3.22
   H2O + O2 + spermine monoaldehyde -> H2O2 + NH3 + spermine dialdehyde  (extracellular)
   Genes: AOC3

30. HMR_6942, EC 1.4.3.6, 1.4.3.21, 1.4.3.22
   H2O + O2 + spermidine -> H2O2 + NH3 + spermidine monoaldehyde 1  (extracellular)
   Genes: AOC3

31. HMR_6948, EC 1.4.3.6, 1.4.3.21, 1.4.3.22
   H2O + O2 + spermidine monoaldehyde 1 -> H2O2 + NH3 + spermidine dialdehyde  (extracellular)
   Genes: AOC3

32. HMR_6945, EC 1.4.3.6, 1.4.3.21, 1.4.3.22
   H2O + O2 + spermidine -> H2O2 + NH3 + spermidine monoaldehyde 2  (extracellular)
   Genes: AOC3

33. HMR_6951, EC 1.4.3.6, 1.4.3.21, 1.4.3.22
   H2O + O2 + spermidine monoaldehyde 2 -> H2O2 + NH3 + spermidine dialdehyde  (extracellular)
   Genes: AOC3

34. HMR_6957
   CoA + N1,N12-diacetylspermine <-> acetyl-CoA + N1-acetylspermine  (peroxisome)

35. HMR_6930, EC 2.3.1.57
   CoA + N1-acetylspermine <-> acetyl-CoA + spermine  (peroxisome)
   Genes: SAT1 or SAT2

36. HMR_6939, EC 2.3.1.57
   CoA + N1-acetylspermidine <-> acetyl-CoA + spermidine  (peroxisome)
   Genes: SAT1 or SAT2

37. HMR_6943, EC 1.4.3.6, 1.4.3.21, 1.4.3.22
   H2O + O2 + spermidine -> H2O2 + NH3 + spermidine monoaldehyde 1  (peroxisome)
   Genes: AOC3

38. HMR_6949, EC 1.4.3.6, 1.4.3.21, 1.4.3.22
   H2O + O2 + spermidine monoaldehyde 1 -> H2O2 + NH3 + spermidine dialdehyde  (peroxisome)
   Genes: AOC3

39. HMR_6946, EC 1.4.3.6, 1.4.3.21, 1.4.3.22
   H2O + O2 + spermidine -> H2O2 + NH3 + spermidine monoaldehyde 2  (peroxisome)
   Genes: AOC3

40. HMR_6952, EC 1.4.3.6, 1.4.3.21, 1.4.3.22
   H2O + O2 + spermidine monoaldehyde 2 -> H2O2 + NH3 + spermidine dialdehyde  (peroxisome)
   Genes: AOC3

41. HMR_6933, EC 1.4.3.6, 1.4.3.21, 1.4.3.22
   H2O + O2 + spermine -> H2O2 + NH3 + spermine monoaldehyde  (peroxisome)
   Genes: AOC3

42. HMR_6936, EC 1.4.3.6, 1.4.3.21, 1.4.3.22
   H2O + O2 + spermine monoaldehyde -> H2O2 + NH3 + spermine dialdehyde  (peroxisome)
   Genes: AOC3

43. HMR_6959, EC 1.5.3.13, 1.5.3.16
   H2O + N1-acetylspermine + O2 -> acetamidopropanal + H2O2 + spermidine  (peroxisome)
   Genes: SMOX

44. HMR_6963, EC 1.5.3.13, 1.5.3.16
   H2O + N1,N12-diacetylspermine + O2 -> acetamidopropanal + H2O2 + N1-acetylspermidine  (cytosol)
   Genes: SMOX

45. HMR_6961, EC 1.5.3.13, 1.5.3.16
   H2O + N1-acetylspermidine + O2 -> acetamidopropanal + H2O2 + putrescine  (cytosol)
   Genes: SMOX

46. HMR_6964, EC 1.5.3.13, 1.5.3.16
   H2O + N1,N12-diacetylspermine + O2 -> acetamidopropanal + H2O2 + N1-acetylspermidine  (peroxisome)
   Genes: SMOX

47. HMR_8426, EC 3.5.3.1
   arginine + H2O -> ornithine + urea  (mitochondria)
   Genes: ARG2

48. HMR_3807, EC 2.6.1.13
   AKG + ornithine <-> glutamate + L-glutamate 5-semialdehyde  (mitochondria)
   Genes: OAT

49. HMR_3806, EC 1.5.1.12
   glutamate + H+ + NADH <-> H2O + L-glutamate 5-semialdehyde + NAD+  (mitochondria)
   Genes: ALDH4A1

50. HMR_3820, EC 1.5.1.12
   1-pyrroline-5-carboxylate + H2O <-> L-glutamate 5-semialdehyde  (mitochondria)
   Genes: ALDH4A1

51. HMR_3895, EC 2.7.2.11
   ATP + glutamate -> ADP + glutamyl-5-phosphate  (mitochondria)
   Genes: ALDH18A1

52. HMR_3897, EC 1.2.1.41
   glutamyl-5-phosphate + H+ + NADPH -> L-glutamate 5-semialdehyde + NADP+ + Pi  (mitochondria)
   Genes: ALDH18A1

53. HMR_8427, EC 2.7.3.2
   ADP + creatine-phosphate + 2 H+ <-> ATP + creatine  (mitochondria)
   Genes: CKM or CKMT2 or CKB or CKMT1B

54. HMR_8432, EC 1.5.8.3
   FAD + sarcosine + THF -> 5,10-methylene-THF + FADH2 + glycine  (mitochondria)
   Genes: SARDH

55. HMR_3819, EC 1.5.1.12
   1-pyrroline-5-carboxylate + H2O <-> L-glutamate 5-semialdehyde  (cytosol)
   Genes: ALDH4A1

56. HMR_3833, EC 1.5.1.2
   1-pyrroline-5-carboxylate + H+ + NADPH -> NADP+ + proline  (cytosol)
   Genes: PYCR3 or PYCR2 or PYCR1

57. HMR_4776, EC 1.14.11.2
   AKG + O2 + proline -> CO2 + succinate + trans-4-hydroxy-L-proline  (cytosol)
   Genes: P4HA2 or P4HA1

58. HMR_4778, EC 1.5.1.2
   NAD+ + trans-4-hydroxy-L-proline -> H+ + L-1-pyrroline-3-hydroxy-5-carboxylate + NADH  (cytosol)
   Genes: PYCR3 or PYCR2 or PYCR1

59. HMR_4780, EC 1.5.1.2
   NADP+ + trans-4-hydroxy-L-proline -> H+ + L-1-pyrroline-3-hydroxy-5-carboxylate + NADPH  (cytosol)
   Genes: PYCR3 or PYCR2 or PYCR1

60. HMR_8610, EC 1.5.99.8
   FAD + proline -> 1-pyrroline-5-carboxylate + FADH2  (cytosol)
   Genes: PRODH2

61. HMR_3835, EC 1.5.1.2
   1-pyrroline-5-carboxylate + H+ + NADH -> NAD+ + proline  (cytosol)
   Genes: PYCR3 or PYCR2 or PYCR1

62. HMR_3837, EC 1.5.1.2
   1-pyrroline-5-carboxylate + H+ + NADH -> NAD+ + proline  (mitochondria)
   Genes: PYCR3 or PYCR2 or PYCR1

63. HMR_3838, EC 1.5.99.8
   1-pyrroline-5-carboxylate + ubiquinol <-> proline + ubiquinone  (mitochondria)
   Genes: PRODH or PRODH2

64. L-Proline, 2-Oxoglutarate:Oxygen Oxidoreductase (4-Hydroxylating), EC 1.14.11.2
   AKG + O2 + proline -> CO2 + succinate + trans-4-hydroxy-L-proline  (mitochondria)
   Genes: P4HA2 or P4HA1

65. HMR_4779, EC 1.5.1.2
   NAD+ + trans-4-hydroxy-L-proline -> H+ + L-1-pyrroline-3-hydroxy-5-carboxylate + NADH  (mitochondria)
   Genes: PYCR3 or PYCR2 or PYCR1

66. HMR_4784, EC 1.5.1.12
   2 H2O + L-1-pyrroline-3-hydroxy-5-carboxylate + NAD+ -> H+ + L-erythro-4-hydroxyglutamate + NADH  (mitochondria)
   Genes: ALDH4A1

67. HMR_4786, EC 2.6.1.1, 2.6.1.23
   AKG + L-erythro-4-hydroxyglutamate -> 4-hydroxy-2-oxoglutarate + glutamate  (mitochondria)
   Genes: GOT1 or GOT2

68. HMR_4787, EC 4.1.3.16
   4-hydroxy-2-oxoglutarate -> glyoxalate + pyruvate  (mitochondria)
   Genes: HOGA1

69. HMR_8097, EC 1.5.1.12
   H+ + L-erythro-4-hydroxyglutamate + NADH <-> H2O + L-4-hydroxyglutamate semialdehyde + NAD+  (mitochondria)
   Genes: ALDH4A1

70. HMR_8096, EC 1.5.1.12
   H2O + L-1-pyrroline-3-hydroxy-5-carboxylate <-> L-4-hydroxyglutamate semialdehyde  (mitochondria)
   Genes: ALDH4A1

71. HMR_8098, EC 2.6.1.21
   L-erythro-4-hydroxyglutamate + OAA -> 4-hydroxy-2-oxoglutarate + aspartate  (mitochondria)
   Genes: GOT2

72. HMR_4785, EC 1.5.1.12
   2 H2O + L-1-pyrroline-3-hydroxy-5-carboxylate + NADP+ -> H+ + L-erythro-4-hydroxyglutamate + NADPH  (mitochondria)
   Genes: ALDH4A1

73. HMR_4781, EC 1.5.1.2
   NADP+ + trans-4-hydroxy-L-proline -> H+ + L-1-pyrroline-3-hydroxy-5-carboxylate + NADPH  (mitochondria)
   Genes: PYCR3 or PYCR2 or PYCR1

74. HMR 4783, EC 1.5.99.-
   2 H+ + O2 + trans-4-hydroxy-L-proline -> 2 H2O + L-1-pyrroline-3-hydroxy-5-carboxylate  (mitochondria)

75. HMR_8611, EC 1.5.99.8
   FAD + proline -> 1-pyrroline-5-carboxylate + FADH2  (mitochondria)
   Genes: PRODH or PRODH2

76. HMR_8609, EC 1.5.1.2
   1-pyrroline-5-carboxylate + H+ + NADPH -> NADP+ + proline  (mitochondria)
   Genes: PYCR3 or PYCR2 or PYCR1

77. HMR_4606, EC 6.3.2.11
   4-aminobutyrate + ATP + histidine -> AMP + homocarnosine + PPi  (cytosol)
   Genes: CARNS1

78. HMR_4607, EC 3.4.13.18, 3.4.13.20
   H2O + homocarnosine -> 4-aminobutyrate + histidine  (cytosol)
   Genes: CNDP2

Genes: ALDH4A1, OAT, ARG2, PYCR3, PYCR2, PYCR1, PRODH, PRODH2, ALDH18A1, CA5B, CA5A, NOS3, AMD1, SRM, SMS, AZIN2, ODC1, AOC3, AGMAT, GAMT, CARNS1, CNDP2, P4HA2, P4HA1, GOT1, GOT2, HOGA1, MTAP, SAT1, SAT2, SMOX, CKM, CKMT2, CKB, CKMT1B, SARDH, MAOB, MAOA, ALDH3A2, ALDH2, ALDH1B1, ALDH9A1, ALDH7A1